One subsystem of AGORA2 Campylobacter jejuni subsp jejuni 1798, a genome-scale metabolic model of Campylobacter jejuni subsp jejuni 1798, version 2.01: 11 reactions and 13 genes.

1. acyl-carrier protein synthase, EC 2.7.8.7
   apoprotein + Coenzyme A -> acyl carrier protein + proton + adenosine 3,5-bismonophosphate(4-)  (cytosol)
   Genes: CJE75_RS05670

2. 2 dehydropantoate formaldehyde lyase 3 methyl 2 oxobutanoate forming
   2-Dehydropantoate <-> 3-methyl-2-oxobutanoate + formaldehyde  (cytosol)
   Genes: CJE75_RS07420

3. 3-methyl-2-oxobutanoate hydroxymethyltransferase, EC 2.1.2.11
   3-methyl-2-oxobutanoate + Water + 5,10-Methylenetetrahydrofolate -> 2-Dehydropantoate + 5,6,7,8-Tetrahydrofolate  (cytosol)
   Genes: (CJE75_RS04615 or WP_002894798.1) or CJE75_RS07420

4. 2 dehydropantoate 2 reductase, EC 1.1.1.169
   2-Dehydropantoate + proton + Nicotinamide adenine dinucleotide phosphate - reduced <-> Nicotinamide adenine dinucleotide phosphate + (R)-Pantoate  (cytosol)
   Genes: CJE75_RS03755 or WP_002857064.1

5. pantothenate synthase, EC 6.3.2.1
   beta-alanine + ATP + (R)-Pantoate -> AMP + proton + (R)-Pantothenate + Diphosphate  (cytosol)
   Genes: CJE75_RS04620 or WP_002778123.1

6. Pantothenate Kinase, EC 2.7.1.33
   ATP + (R)-Pantothenate -> D-4-Phosphopantothenate + ADP + proton  (cytosol)
   Genes: CJE75_RS01105

7. Phosphopantothenate-Cysteine Ligase, EC 6.3.2.-, 6.3.2.5
   D-4-Phosphopantothenate + ATP + L-cysteine -> N-((R)-4-Phosphopantothenoyl)-L-cysteine + AMP + proton + Diphosphate  (cytosol)
   Genes: CJE75_RS08020

8. Phosphopantothenoylcysteine Decarboxylase, EC 4.1.1.36
   N-((R)-4-Phosphopantothenoyl)-L-cysteine + proton -> Carbon dioxide + Pantetheine 4-phosphate  (cytosol)
   Genes: CJE75_RS08020 and CJE75_RS08020

9. Phosphopantetheine Adenylyltransferase (Ec 2.7.7.3)
   ATP + proton + Pantetheine 4-phosphate -> Dephospho-CoA + Diphosphate  (cytosol)
   Genes: CJE75_RS01620

10. Dephospho Coenzyme A Kinase, EC 2.7.1.24
   ATP + Dephospho-CoA -> ADP + Coenzyme A + proton  (cytosol)
   Genes: WP_002926115.1 or CJE75_RS03945

11. (R)-4-Phosphopantothenate:L-Cysteine Ligase Ec:6.3.2.5
   D-4-Phosphopantothenate + CTP + L-cysteine -> N-((R)-4-Phosphopantothenoyl)-L-cysteine + CMP + proton + Diphosphate  (cytosol)
   Genes: CJE75_RS08020

Genes: CJE75_RS07420, CJE75_RS05670, WP_002926115.1, CJE75_RS03945, CJE75_RS03755, WP_002857064.1, CJE75_RS04615, WP_002894798.1, CJE75_RS04620, WP_002778123.1, CJE75_RS01105, CJE75_RS08020, CJE75_RS01620

Subsystem: CoA synthesis